SRR9275484.asm1 (Gibbons-Lab/2021_microbiome_course_data): Stickland Reaction
Organism: an organism or community that the file does not name
3 reactions and 2 genes.
The model file names no subsystems; reactions are grouped by the subsystem or pathway that their identifiers have in BiGG, VMH, KEGG or MetaCyc, so a group may be only a fragment of its pathway.

- (S)-3-Methyl-2-oxopentanoate + L-Glutamate <-> 2-Oxoglutarate + L-Isoleucine in the cytosol. Branched-chain-amino-acid transaminase, encoded by k141_77_75.
- (S)-3-Methyl-2-oxopentanoate + CoA + 4 H+ + NAD+ -> CO2 + 2-methylbutanoyl-CoA + NADH in the cytosol. OIVD2E, no gene assigned.
- 3-Methyl-2-oxobutanoate + CoA + Oxidized ferredoxin -> CO2 + Reduced ferredoxin + H+ + Isobutyryl-CoA in the cytosol. VOR2bE, encoded by k141_82_114.

Genes: k141_77_75, k141_82_114